Phenylalanine, tyrosine and tryptophan biosynthesis in Gardnerella vaginalis 409-05
Subsystem of 553190.4 (emmamglass/bacterialvaginosis_interactions), a genome-scale metabolic model of Gardnerella vaginalis 409-05. It holds 16 reactions and 14 genes.
The model file names no subsystems; reactions are grouped by the subsystem or pathway that their identifiers have in BiGG, VMH, KEGG or MetaCyc, so a group may be only a fragment of its pathway.
Gene identifiers with a prefix, such as bbay:A4V04_08065, appear to be sequence matches in KEGG and can belong to other species.

- Pretyrosine + H+ → L-Phenylalanine + H2O + CO2 in the cytosol. L-Arogenate hydro-lyase (decarboxylating) (EC 4.2.1.51, 4.2.1.91), encoded by bbay:A4V04_08065 or vfi:VF_1270 or gva:HMPREF0424_0482.
- Shikimate + NADP ⇌ 3-Dehydroshikimate + NADPH + H+ in the cytosol. Shikimate 5-Dehydrogenase (EC 1.1.1.25, 1.1.1.282), encoded by ptp:RCA23_c30470 or gva:HMPREF0424_0911.
- 5-Dehydroquinate ⇌ H2O + 3-Dehydroshikimate in the cytosol. 3-DEHYDROQUINATE-DEHYDRATASE-RXN (EC 4.2.1.10), encoded by gva:HMPREF0424_0381.
- Phosphoenolpyruvate + H2O + D-Erythrose4-phosphate → DAHP + Phosphate in the cytosol. Dahpsyn-Rxn.N (EC 2.5.1.54, 4.1.2.15), encoded by gva:HMPREF0424_0218.
- DAHP → Phosphate + 5-Dehydroquinate in the cytosol. 3-Dehydroquinate-Synthase-Rxn.D (EC 4.2.3.4), encoded by gva:HMPREF0424_0380.
- Anthranilate + PRPP → N-5-phosphoribosyl-anthranilate + PPi + H+ in the cytosol. ANPRT (EC 2.4.2.18), encoded by daa:AKL17_1428.
- N-5-phosphoribosyl-anthranilate ⇌ 1-(2-carboxyphenylamino)-1-deoxyribulose 5-phosphate in the cytosol. N-(5-Phospho-beta-D-ribosyl)anthranilate ketol-isomerase (EC 5.3.1.24), no gene assigned.
- 1-(2-carboxyphenylamino)-1-deoxyribulose 5-phosphate + H+ → H2O + CO2 + Indoleglycerol phosphate in the cytosol. 1-(2-Carboxyphenylamino)-1-Deoxy-D-Ribulose-5-Phosphate Carboxy-Lyase(Cyclizing) (EC 4.1.1.48), no gene assigned.
- Indoleglycerol phosphate ⇌ indol + Glyceraldehyde3-phosphate in the cytosol. (1S,2R)-1-C-(Indol-3-Yl)Glycerol 3-Phosphate D-Glyceraldehyde-3-Phosphate-Lyase (EC 4.1.2.8, 4.2.1.20), encoded by gva:HMPREF0424_1349.
- L-Serine + indol → L-Tryptophan + H2O in the cytosol. L-Serine hydro-lyase (adding indoleglycerol-phosphate) (EC 4.2.1.122, 4.2.1.20), encoded by gva:HMPREF0424_1349.
- ATP + Shikimate ⇌ ADP + H+ + 3-phosphoshikimate in the cytosol. ATP:shikimate 3-phosphotransferase (EC 2.7.1.71), encoded by gva:HMPREF0424_0380.
- 3-phosphoshikimate + Phosphoenolpyruvate → 5-O--1-Carboxyvinyl-3-phosphoshikimate + Phosphate in the cytosol. 3-Phosphoshikimate 1-Carboxyvinyltransferase (EC 2.5.1.19), encoded by gva:HMPREF0424_0622.
- 5-O--1-Carboxyvinyl-3-phosphoshikimate → Phosphate + Chorismate in the cytosol. Chorismate Synthase (EC 4.2.3.5), encoded by gva:HMPREF0424_0379.
- Chorismate → Prephenate in the cytosol. Chorismate Mutase (EC 5.4.99.5), encoded by gva:HMPREF0424_0113 or gva:HMPREF0424_0482.
- Prephenate + NAD → p-hydroxyphenylpyruvate + NADH + CO2 in the cytosol. Prephenate Dehydrogenase (EC 1.3.1.12), encoded by gva:HMPREF0424_0483.
- H+ + Prephenate → Phenylpyruvate + H2O + CO2 in the cytosol. Prephenate Dehydratase (EC 4.2.1.51, 4.2.1.91), encoded by bbay:A4V04_08065 or vfi:VF_1270 or gva:HMPREF0424_0482.